workspaceWorkingMsiModel25Aug (franciscozorrilla/Chalmers-iGEM2018): Arachidonic acid metabolism
Organism: an organism or community that the file does not name
66 reactions.

1. HMR_0992, EC 1.14.14.1
   11,12,15-THETA <-> 15H-11,12-EETA + H2O  (system)

2. HMR_0991, EC 1.14.14.1
   15(S)-HPETE <-> 15H-11,12-EETA  (system)

3. HMR_0994, EC 1.14.14.1
   11,14,15-THETA <-> 11h-14,15-EETA + H2O  (system)

4. HMR_0993, EC 1.14.14.1
   11h-14,15-EETA <-> 15(S)-HPETE  (system)

5. HMR_0988, EC 1.11.1.9
   15(S)-HPETE + 2 GSH -> 15(S)-HETE + GSSG + H2O  (system)

6. HMR_0990, EC 1.1.1.184, 1.1.1.232
   15(S)-HETE + NAD+ -> 15-oxoETE + H+ + NADH  (system)

7. HMR_1010, EC 1.13.11.31
   14,15-DiHETE <-> 15(S)-HPETE  (system)

8. HMR_1015, EC 1.13.11.34
   15(S)-HPETE + O2 -> 5,6-epoxytetraene + H2O2  (system)

9. HMR_1020, EC 3.3.2.10, 3.3.2.9
   5,6-epoxytetraene + H2O -> lipoxin B4  (system)

10. HMR_1025, EC 3.3.2.10, 3.3.2.9
   5,6-epoxytetraene + H2O -> lipoxin A4  (system)

11. HMR_1013, EC 1.13.11.34
   14,15-DiHETE + 2 H+ + O2 -> H2O + lipoxin B4  (system)

12. HMR_3015, EC 3.1.2.2, 3.1.2.22
   arachidonyl-CoA + H2O -> arachidonate + CoA  (system)

13. HMR_0931, EC 1.14.14.1
   arachidonate + H+ + NADPH + O2 -> 7-HETE + H2O + NADP+  (system)

14. HMR_0932, EC 1.14.14.1
   arachidonate + H+ + NADPH + O2 -> 8-HETE + H2O + NADP+  (system)

15. HMR_0933, EC 1.14.14.1
   arachidonate + H+ + NADPH + O2 -> 9-HETE + H2O + NADP+  (system)

16. HMR_0934, EC 1.14.14.1
   arachidonate + H+ + NADPH + O2 -> 10-HETE + H2O + NADP+  (system)

17. HMR_0935, EC 1.14.14.1
   arachidonate + H+ + NADPH + O2 -> 11-HETE + H2O + NADP+  (system)

18. HMR_0936, EC 1.14.14.1
   arachidonate + H+ + NADPH + O2 -> 13-HETE + H2O + NADP+  (system)

19. HMR_0937, EC 1.14.14.1
   arachidonate + H+ + NADPH + O2 -> 16(R)-HETE + H2O + NADP+  (system)

20. HMR_0938, EC 1.14.14.1
   arachidonate + H+ + NADPH + O2 -> 17-HETE + H2O + NADP+  (system)

21. HMR_0939, EC 1.14.14.1
   arachidonate + H+ + NADPH + O2 -> 18-HETE + H2O + NADP+  (system)

22. HMR_0940, EC 1.14.14.1
   arachidonate + H+ + NADPH + O2 -> 19(S)-HETE + H2O + NADP+  (system)

23. Unspecific Monooxygenase (HMR_0942), EC 1.14.14.1
   arachidonate + H+ + NADPH + O2 -> 5,6-EET + H2O + NADP+  (system)

24. HMR_0945, EC 3.3.2.9, 3.3.2.10
   5,6-EET + H2O -> 5,6-DHET  (system)

25. HMR_0943, EC 1.14.14.1
   arachidonate + FADH2 + O2 -> 5,6-EET + FAD + H2O  (system)

26. Unspecific Monooxygenase (HMR_0946), EC 1.14.14.1
   arachidonate + H+ + NADPH + O2 -> 8,9-EET + H2O + NADP+  (system)

27. HMR_0949, EC 3.3.2.9, 3.3.2.10
   8,9-EET + H2O -> 8,9-DHET  (system)

28. HMR_0947, EC 1.14.14.1
   arachidonate + FADH2 + O2 -> 8,9-EET + FAD + H2O  (system)

29. HMR 0950 (HMR_0950), EC 1.14.14.1
   arachidonate + H+ + NADPH + O2 -> 11,12-EET + H2O + NADP+  (system)

30. HMR_0953, EC 3.3.2.9, 3.3.2.10
   11,12-EET + H2O -> 11,12-DHET  (system)

31. HMR_1065, EC 1.1.1.35, 1.3.3.6, 2.3.1.154, 2.3.1.16, 3.1.2.2, 4.2.1.17, 5.1.99.4
   11,12-EET + ATP + CoA + H+ + 2 H2O + NAD+ + O2 -> 9,10-epoxy-(6Z,12Z)-octadecadienoic acid + acetyl-CoA + AMP + H2O2 + NADH + PPi  (system)

32. HMR_1066, EC 1.1.1.35, 1.3.3.6, 2.3.1.154, 2.3.1.16, 3.1.2.2, 4.2.1.17, 5.1.99.4
   9,10-epoxy-(6Z,12Z)-octadecadienoic acid + ATP + CoA + 2 H2O + NAD+ + O2 -> 7,8-epoxy-(4Z,10Z)-hexadecadienoic acid + acetyl-CoA + AMP + H+ + H2O2 + NADH + PPi  (system)

33. HMR_1067, EC 1.1.1.35, 1.3.3.6, 2.3.1.154, 2.3.1.16, 3.1.2.2, 4.2.1.17, 5.1.99.4
   7,8-epoxy-(4Z,10Z)-hexadecadienoic acid + ATP + CoA + H+ + 2 H2O + NAD+ + O2 -> 5,6-epoxy-(8Z)-tetradecenoic acid + acetyl-CoA + AMP + H2O2 + NADH + PPi  (system)

34. HMR_0951, EC 1.14.14.1
   arachidonate + FADH2 + O2 -> 11,12-EET + FAD + H2O  (system)

35. HMR 0954 (HMR_0954), EC 1.14.14.1
   arachidonate + H+ + NADPH + O2 -> 14,15-EET + H2O + NADP+  (system)

36. HMR_0957, EC 3.3.2.9, 3.3.2.10
   14,15-EET + H2O -> 14,15-DHET  (system)

37. HMR_1068, EC 1.1.1.35, 1.3.3.6, 2.3.1.154, 2.3.1.16, 3.1.2.2, 4.2.1.17, 5.1.99.4
   14,15-EET + ATP + CoA + H+ + 2 H2O + NAD+ + O2 -> 12,13-epoxy-(6Z,9Z)-octadecadienoic acid + acetyl-CoA + AMP + H2O2 + NADH + PPi  (system)

38. HMR_1069, EC 1.1.1.35, 1.3.3.6, 2.3.1.154, 2.3.1.16, 3.1.2.2, 4.2.1.17, 5.1.99.4
   12,13-epoxy-(6Z,9Z)-octadecadienoic acid + ATP + CoA + 2 H2O + NAD+ + O2 -> 10,11-epoxy-(4Z,7Z)-hexadecadienoic acid + acetyl-CoA + AMP + H+ + H2O2 + NADH + PPi  (system)

39. HMR_1070, EC 1.1.1.35, 1.3.3.6, 2.3.1.154, 2.3.1.16, 3.1.2.2, 4.2.1.17, 5.1.99.4
   10,11-epoxy-(4Z,7Z)-hexadecadienoic acid + ATP + CoA + H+ + 2 H2O + NAD+ + O2 -> 8,9-epoxy-(5Z)-tetradecenoic acid + acetyl-CoA + AMP + H2O2 + NADH + PPi  (system)

40. HMR_0955, EC 1.14.14.1
   arachidonate + FADH2 + O2 -> 14,15-EET + FAD + H2O  (system)

41. HMR_0958, EC 1.13.11.34
   arachidonate + O2 -> 5(S)-HPETE  (system)

42. HMR_0959, EC 1.13.11.34
   5(S)-HPETE -> H2O + leukotriene A4  (system)

43. Glutathione Peroxidase (HMR_0960), EC 1.11.1.9
   5(S)-HPETE + 2 GSH -> 5(S)-HETE + GSSG + H2O  (system)

44. HMR_0964, EC 1.13.11.31
   5(S)-HETE + 2 H+ + O2 -> H2O + leukotriene B4  (system)

45. HMR_0969, EC 1.14.13.30
   5(S)-HETE + H+ + NADPH + O2 -> 20-hydroxy-5S-HETE + H2O + NADP+  (system)

46. HMR_0971, EC 1.13.11.34
   5(S)-HETE + 2 H+ + O2 -> 5,15-DiHETE + H2O  (system)

47. HMR_0973, EC 1.1.1.184, 1.1.1.232
   5(S)-HETE + NAD+ -> 5-oxo-ETE + H+ + NADH  (system)

48. HMR_0976, EC 1.13.11.31
   5-oxo-ETE + 2 H+ + O2 -> 5-oxo-12-HETE + H2O  (system)

49. HMR 0979 (HMR_0979)
   5-oxo-12-HETE <-> 5-oxo-6-trans-LTB4  (system)

50. Carbonyl Reductase (NADPH) (HMR_0980), EC 1.1.1.184
   5-oxo-12-HETE + H+ + NADPH -> 5,12-DiHETE + NADP+  (system)

51. Leukotriene-B4 20-Monooxygenase (HMR_0981), EC 1.14.13.30
   5,12-DiHETE + H+ + NADPH + O2 -> 5,12,20-TriHETE + H2O + NADP+  (system)

52. HMR_0983, EC 1.13.11.33
   arachidonate + O2 -> 15(S)-HPETE  (system)

53. HMR_0995, EC 1.14.99.1
   arachidonate + H+ + NADPH + O2 -> 15(R)-HETE + H2O + NADP+  (system)

54. HMR_0998, EC 1.13.11.34
   15(R)-HETE + O2 -> (5S,6S)-epoxy-(15R)-hydroxy-ETE + H2O  (system)

55. HMR_1002, EC 3.3.2.10, 3.3.2.9
   (5S,6S)-epoxy-(15R)-hydroxy-ETE + H2O -> 15-epi-lipoxin A4  (system)

56. HMR_1006, EC 3.3.2.10, 3.3.2.9
   (5S,6S)-epoxy-(15R)-hydroxy-ETE + H2O -> 15-epi-lipoxin B4  (system)

57. HMR_1029, EC 1.13.11.31
   arachidonate + O2 -> 12(S)-HPETE  (system)

58. Arachidonate 12-Lipoxygenase (HMR_1037), EC 1.13.11.31
   12(S)-HPETE + 2 GSH -> 12(S)-HETE + GSSG + H2O  (system)

59. HMR_1040, EC 1.1.1.184, 1.1.1.232
   12(S)-HETE + NAD+ -> 12-oxoETE + H+ + NADH  (system)

60. HMR_1071, EC 1.14.13.30
   12(S)-HETE + H+ + NADPH + O2 -> 12,20-diHETE + H2O + NADP+  (system)

61. HMR_1074, EC 1.3.1.-
   12(S)-HETE + H+ + NADPH -> 12-hetre + NADP+  (system)

62. HMR_1075, EC 1.13.11.34
   12(S)-HETE + 2 H+ + O2 -> H2O + leukotriene B4  (system)

63. HMR_1043, EC 1.11.1.9
   12(S)-HPETE <-> hepoxilin A3  (system)

64. HMR_1050, EC 2.5.1.18
   GSH + hepoxilin A3 -> hepoxilin A3-c  (system)

65. HMR_1055, EC 3.3.2.10, 3.3.2.9
   H2O + hepoxilin A3 -> trioxilin A3  (system)

66. HMR_1059, EC 1.14.13.30
   H+ + hepoxilin A3 + NADPH + O2 -> 20-OH-hepoxilin A3 + H2O + NADP+  (system)